ZS_bin_16_pep (JianfengLiu1/Biohydrogen_GEMs_iMeta): Murein Biosynthesis
Organism: an organism or community that the file does not name
4 reactions and 3 genes.
The model file names no subsystems; reactions are grouped by the subsystem or pathway that their identifiers have in BiGG, VMH, KEGG or MetaCyc, so a group may be only a fragment of its pathway.

reaction | equation | compartment | EC | gene rule | PMID
ACNPLYS: N-Acetylneuraminate pyruvate-lyase | N-Acetyl-D-mannosamine + H2O + Phosphoenolpyruvate ⇌ N-Acetylneuraminate + Phosphate | cytosol | 2.5.1.56 | - | -
MPTG: Murein polymerizing transglycosylase | 2 Undecaprenyl-diphospho-N-acetylmuramoyl-(N-acetylglucosamine)-L-ala-D-glu-meso-2,6-diaminopimeloyl-D-ala-D-ala [cytosol] → 2 H+ [cytosol] + Two linked disacharide pentapeptide murein units (uncrosslinked, middle of chain) [periplasm] + 2 Undecaprenyl diphosphate [cytosol] | several | - | ZS_bin_16_GM000684 or ZS_bin_16_GM000984 | -
MCTP1Bpp: Murein crosslinking transpeptidase 1B:(A2pm->A2pm) (periplasm) | Two linked disacharide pentapeptide murein units (uncrosslinked, middle of chain) → D-Alanyl-D-alanine + Two disacharide linked murein units, pentapeptide corsslinked tripeptide (A2pm->A2pm) (middle of chain) | periplasm | - | ZS_bin_16_GM000646 | -
MLDCP3App: Murein L,D-carboxypeptidase (murein5px3p) (periplasm) | H2O + Two disacharide linked murein units, pentapeptide corsslinked tripeptide (A2pm->A2pm) (middle of chain) → D-Alanyl-D-alanine + Two disacharide linked murein units, tripeptide crosslinked tripeptide (A2pm->A2pm) (middle of chain) | periplasm | 3.4.17.13 | - | -